FNED7-bin-1 (celawson87/reverseEcology), a genome-scale metabolic model of an organism or community that the file does not name: subsystems with one or two reactions
The model file names no subsystems; reactions are grouped by the subsystem or pathway that their identifiers have in BiGG, VMH, KEGG or MetaCyc, so a group may be only a fragment of its pathway.

Biosynthesis of siderophore group nonribosomal peptides
1. Isochorismate pyruvate-hydrolase, EC 3.3.2.1
   H2O + Isochorismate => Pyruvate + 2,3-Dihydroxy-2,3-dihydrobenzoate  (cytosol)
   Genes: FNED7-bin-1_CDS_2881

Flavone and flavonol biosynthesis
1. UDP apiose apigenin 7 O beta D glucoside 2 O beta D apiofuranosyltransferase, EC 2.4.2.25
   UDP-apiose + Cosmetin <=> UDP + Apiin  (cytosol)
   Genes: FNED7-bin-1_CDS_2740

Limonene and pinene degradation
1. trans-2-Methyl-5-isopropylhexa-2,5-dienal dehydrogenase, EC 1.2.1.-
   H2O + NAD + trans-2-Methyl-5-isopropylhexa-2,5-dienal <=> NADH + 2 H+ + trans-2-Methyl-5-isopropylhexa-2,5-dienoic acid  (cytosol)
   Genes: FNED7-bin-1_CDS_2425 or FNED7-bin-1_CDS_2413
2. cis-2-Methyl-5-isopropylhexa-2,5-dienal dehydrogenase, EC 1.2.1.-
   H2O + NAD + cis-2-Methyl-5-isopropylhexa-2,5-dienal <=> NADH + 2 H+ + cis-2-Methyl-5-isopropylhexa-2,5-dienoic acid  (cytosol)
   Genes: FNED7-bin-1_CDS_2413 or FNED7-bin-1_CDS_2425

superpathway of purines degradation in plants
1. Guanosine aminohydrolase, EC 3.5.4.15
   H2O + H+ + Guanosine <=> NH3 + Xanthosine  (cytosol)
   Genes: FNED7-bin-1_CDS_2642

homospermidine biosynthesis
1. Spermidine putrescine 4 aminobutyltransferase propane 1 3 diamine forming, EC 2.5.1.44, 2.5.1.45
   Putrescine + Spermidine <=> 1,3-Propanediamine + Homospermidine  (cytosol)
   Genes: FNED7-bin-1_CDS_1552

(aminomethyl)phosphonate degradation
1. diphosphate_phosphohydrolase, EC 3.6.1.1
   H2O + PPi => 2 Phosphate + H+  (cytosol)
   Genes: FNED7-bin-1_CDS_2171

Taurine and hypotaurine metabolism
1. 3 Sulfo L alanine carboxy lyase taurine forming, EC 4.1.1.-, 4.1.1.15, 4.1.1.29
   H+ + L-Cysteate <=> CO2 + Taurine  (cytosol)
   Genes: FNED7-bin-1_CDS_2748
2. L-arginine:taurine amidinotransferase, EC 2.1.4.1
   L-Arginine + Taurine <=> Ornithine + Taurocyamine  (cytosol)
   Genes: FNED7-bin-1_CDS_2607

Tropane, piperidine and pyridine alkaloid biosynthesis
1. Putrescine:putrescine 4-aminobutyltransferase (ammonia-forming), EC 2.5.1.44
   2 Putrescine <=> NH3 + Homospermidine  (cytosol)
   Genes: FNED7-bin-1_CDS_1552

Ascorbate and aldarate metabolism
1. galactarate hydro lyase 5 dehydro 4 deoxy D glucarate forming, EC 4.2.1.42
   D-Mucic acid => H2O + 5-Dehydro-4-deoxy-D-glucarate  (cytosol)
   Genes: FNED7-bin-1_CDS_2489

Carbon fixation pathways in prokaryotes
1. 3S citryl CoA oxaloacetate lyase acetyl CoA forming, EC 4.1.3.34
   (3S)-Citryl-CoA <=> Acetyl-CoA + Oxaloacetate + H+  (cytosol)
   Genes: FNED7-bin-1_CDS_2876
2. Succinate:(acceptor) oxidoreductase, EC 1.3.99.1
   Fumarate + FADH2 => FAD + Succinate + H+  (cytosol)
   Genes: FNED7-bin-1_CDS_1989 and FNED7-bin-1_CDS_1988

citrate lyase activation
1. ATP 3 dephospho CoA 5 triphosphoribosyltransferase, EC 2.4.2.52, 2.7.8.25
   ATP + Dephospho-CoA <=> Adenine + 2'-(5''-triphosphoribosyl)-3'-dephospho-CoA  (cytosol)
   Genes: FNED7-bin-1_CDS_2839 or FNED7-bin-1_CDS_1877

Clavulanic acid biosynthesis
1. rxn03762, EC 2.5.1.66
   L-Arginine + Glyceraldehyde3-phosphate <=> Phosphate + H+ + L-N2-(2-Carboxyethyl)arginine  (cytosol)
   Genes: FNED7-bin-1_CDS_2052

Riboflavin metabolism
1. ATP:riboflavin 5'-phosphotransferase, EC 2.7.1.26
   ATP + Riboflavin <=> ADP + FMN + H+  (cytosol)
   Genes: FNED7-bin-1_CDS_2097 and FNED7-bin-1_CDS_2097
2. ATP:FMN adenylyltransferase, EC 2.7.7.2
   ATP + FMN => PPi + FAD  (cytosol)
   Genes: FNED7-bin-1_CDS_2097 and FNED7-bin-1_CDS_2097

Carbon fixation in photosynthetic organisms
1. Sedoheptulose 1,7-bisphosphate D-glyceraldehyde-3-phosphate-lyase, EC 4.1.2.-, 4.1.2.13
   Sedoheptulose 1,7-bisphosphate <=> Glycerone-phosphate + D-Erythrose4-phosphate  (cytosol)
   Genes: FNED7-bin-1_CDS_2435
2. D Fructose 6 phosphate D glyceraldehyde 3 phosphate glycolaldehyde transferase, EC 2.2.1.1
   D-fructose-6-phosphate + Glyceraldehyde3-phosphate <=> D-Xylulose5-phosphate + D-Erythrose4-phosphate  (cytosol)
   Genes: FNED7-bin-1_CDS_2606

Ether lipid metabolism
1. rxn07261, EC 2.7.8.1
   CMP + 2 H+ + Plasmenylethanolamine <=> CDPethanolamine + 1-Alkenyl-2-acylglycerol  (cytosol)
   Genes: FNED7-bin-1_CDS_2664
2. CDPethanolamine 1 alkyl 2 acylglycerol ethanolaminephosphotransferase, EC 2.7.8.1
   CDPethanolamine + 1-Alkyl-2-acylglycerol <=> CMP + 2 H+ + 1-Alkyl-2-acylglycerophosphoethanolamine  (cytosol)
   Genes: FNED7-bin-1_CDS_2664

Indole alkaloid biosynthesis
1. S Adenosyl L methionine 16 methoxy 2 3 dihydro 3 hydroxytabersonine N methyltransferase, EC 2.1.1.99
   S-Adenosyl-L-methionine + 16-Methoxy-2,3-dihydro-3-hydroxytabersonine <=> S-Adenosyl-homocysteine + H+ + Deacetoxyvindoline  (cytosol)
   Genes: FNED7-bin-1_CDS_2730

D-Arginine and D-ornithine metabolism
1. ornithine_racemase, EC 5.1.1.10, 5.1.1.12, 5.1.1.9
   Ornithine <=> D-Ornithine  (cytosol)
   Genes: FNED7-bin-1_CDS_2951
2. arginine_racemase, EC 5.1.1.9
   L-Arginine <=> D-Arginine  (cytosol)
   Genes: FNED7-bin-1_CDS_2951

superpathway of chorismate metabolism
1. GTP 7,8-8,9-dihydrolase, EC 3.5.4.16
   H2O + GTP => Formate + H+ + 7,8-Dihydroneopterin 3'-triphosphate  (cytosol)
   Genes: FNED7-bin-1_CDS_1840

Polycyclic aromatic hydrocarbon degradation
1. rxn03921, EC 1.2.1.-
   H2O + NAD + 1-Hydroxy-2-naphthaldehyde <=> NADH + 2 H+ + 1-Hydroxy-2-naphthoate  (cytosol)
   Genes: FNED7-bin-1_CDS_2413 or FNED7-bin-1_CDS_2425
2. 2 formylbenzoate NAD oxidoreductase, EC 1.2.1.78
   H2O + NAD + o-Formylbenzoic acid <=> NADH + 2 H+ + Phthalate  (cytosol)
   Genes: FNED7-bin-1_CDS_2425 or FNED7-bin-1_CDS_2413

Nitrogen metabolism
1. carbonate hydro lyase carbon dioxide forming, EC 4.2.1.1
   H+ + H2CO3 <=> H2O + CO2  (cytosol)
   Genes: FNED7-bin-1_CDS_1971

Butanoate metabolism
1. Acetoin racemase, EC 5.1.2.4
   ACTN <=> (S)-Acetoin  (cytosol)
   Genes: FNED7-bin-1_CDS_2823
2. Acetoacetate:CoA ligase (AMP-forming), EC 6.2.1.16
   ATP + CoA + Acetoacetate => PPi + AMP + H+ + Acetoacetyl-CoA  (cytosol)
   Genes: FNED7-bin-1_CDS_2940 or FNED7-bin-1_CDS_2939

sophoraflavanone G biosynthesis
1. dimethylallyl-diphosphate:leachianone-G 2''-dimethylallyltransferase, EC 2.5.1.71
   DMAPP + Leachianone G <=> PPi + H+ + Sophoraflavanone G  (cytosol)
   Genes: FNED7-bin-1_CDS_2068
2. dimethylallyl-diphosphate:naringenin 8-dimethylallyltransferase, EC 2.5.1.70
   DMAPP + Naringenin <=> PPi + H+ + Flavaprenin  (cytosol)
   Genes: FNED7-bin-1_CDS_1812

Glutathione metabolism
1. L cysteinylglycine dipeptidase, EC 3.4.11.1, 3.4.11.2, 3.4.11.23
   H2O + Cys-Gly <=> Glycine + L-Cysteine  (cytosol)
   Genes: FNED7-bin-1_CDS_1690 or (FNED7-bin-1_CDS_2239 or FNED7-bin-1_CDS_2907) or FNED7-bin-1_CDS_2157
2. Thiosulfate:thiol sulfurtransferase, EC 2.8.1.3
   2 GSH + H2S2O3 <=> H+ + Sulfite + Oxidized glutathione + H2S  (cytosol)
   Genes: FNED7-bin-1_CDS_3012 or FNED7-bin-1_CDS_2896

heterolactic fermentation
1. rxn11040, EC 1.1.1.343, 1.1.1.44
   NAD + 6-Phospho-D-gluconate <=> NADH + CO2 + D-Ribulose5-phosphate  (cytosol)
   Genes: FNED7-bin-1_CDS_1574

superpathway of phospholipid biosynthesis II (plants)
1. CTP:N-methylethanolamine-phosphate cytidylyltransferase, EC 2.7.7.57
   CTP + N-Methylethanolamine phosphate <=> PPi + CDP-N-methylethanolamine  (cytosol)
   Genes: FNED7-bin-1_CDS_2519

ATP biosynthesis
1. F1_ATPase, EC 3.6.3.14, 7.1.2.2
   ADP [cytosol] + Phosphate [cytosol] + 4 H+ [extracellular] <=> H2O [cytosol] + ATP [cytosol] + 3 H+ [cytosol]
   Genes: FNED7-bin-1_CDS_2054 and FNED7-bin-1_CDS_2056 and FNED7-bin-1_CDS_2055 and FNED7-bin-1_CDS_2053

D-Alanine metabolism
1. alanine_racemase, EC 5.1.1.1
   L-Alanine <=> D-Alanine  (cytosol)
   Genes: FNED7-bin-1_CDS_1674

Caprolactam degradation
1. Cyclohexylamine:oxygen oxidoreductase (deaminating), EC 1.4.3.12
   H2O + O2 + Cyclohexanamine <=> NH3 + H2O2 + Cyclohexanone  (cytosol)
   Genes: FNED7-bin-1_CDS_1835

Tyrosine metabolism
1. L tyrosine carboxy lyase tyramine forming, EC 4.1.1.25, 4.1.1.28
   H+ + L-Tyrosine => CO2 + Tyramine  (cytosol)
   Genes: FNED7-bin-1_CDS_2554 or FNED7-bin-1_CDS_1620
2. 3 4 Dihydroxy L phenylalanine carboxy lyase, EC 4.1.1.25, 4.1.1.28
   H+ + L-Dopa <=> CO2 + Dopamine  (cytosol)
   Genes: FNED7-bin-1_CDS_1620

Lipopolysaccharide biosynthesis
1. CTP:3-deoxy-D-manno-octulosonate cytidylyltransferase, EC 2.7.7.38
   CTP + KDO => PPi + H+ + CMP-KDO  (cytosol)
   Genes: FNED7-bin-1_CDS_2116

aerobic respiration I (cytochrome c)
1. dihydronicotinamide adenine dinucleotide coenzyme Q reductase, EC 1.6.5.2, 1.6.5.3, 1.6.5.9
   NADH + H+ + Ubiquinone-8 => NAD + Ubiquinol-8  (cytosol)
   Genes: FNED7-bin-1_CDS_2552
2. fumarate reductase complex ie FRD involved in anaerobic respiration repressed in aerobic respiration, EC 1.3.5.1, 1.3.99.1
   Succinate + Ubiquinone-8 <=> Fumarate + Ubiquinol-8  (cytosol)
   Genes: FNED7-bin-1_CDS_1988 or (FNED7-bin-1_CDS_1989 and FNED7-bin-1_CDS_1988)

acetoin degradation
1. acetyl CoA acetoin O acetyltransferase, EC 2.3.1.190
   NAD + CoA + ACTN <=> NADH + Acetyl-CoA + H+ + Acetaldehyde  (cytosol)
   Genes: FNED7-bin-1_CDS_2530 and FNED7-bin-1_CDS_2529

Toluene degradation
1. (3S)-3-Hydroxyacyl-CoA:NAD+ oxidoreductase, EC 1.1.1.35
   NAD + (Hydroxymethylphenyl)succinyl-CoA <=> NADH + H+ + Benzoylsuccinyl-CoA  (cytosol)
   Genes: FNED7-bin-1_CDS_2951

Cyanoamino acid metabolism
1. (Z)-phenylacetaldehyde-oxime hydro-lyase, EC 4.99.1.7
   (Z)-Phenylacetaldehyde oxime <=> H2O + Benzyl cyanide  (cytosol)
   Genes: FNED7-bin-1_CDS_1674

ophiobolin F biosynthesis
1. geranylgeranyl diphosphate isopentenyl diphosphate transtransferase, EC 2.5.1.81
   Isopentenyldiphosphate + Geranylgeranyl diphosphate => PPi + H+ + pendp  (cytosol)
   Genes: FNED7-bin-1_CDS_1790

enterobacterial common antigen biosynthesis
1. UDP N acetyl D glucosamine undecaprenyl phosphate N acetyl D glucosamine phosphotransferase, EC 2.7.8.33
   UDP-N-acetylglucosamine + Undecaprenylphosphate <=> UMP + Undecaprenyl diphospho N-acetyl-glucosamine  (cytosol)
   Genes: FNED7-bin-1_CDS_2063 or FNED7-bin-1_CDS_2450

L-methionine salvage from L-homocysteine
1. S methylmethionine homocysteine transmethylase, EC 2.1.1.10
   Homocysteine + S-Methyl-L-methionine <=> 2 L-Methionine + H+  (cytosol)
   Genes: FNED7-bin-1_CDS_2367

Zeatin biosynthesis
1. 2-Isopentenyl-diphosphate:ATP delta2-isopentenyltransferase, EC 2.5.1.-, 2.5.1.112
   ATP + DMAPP <=> PPi + H+ + Isopentenyl-ATP  (cytosol)
   Genes: FNED7-bin-1_CDS_1839
2. 2-Isopentenyl-diphosphate:ADP delta2-isopentenyltransferase, EC 2.5.1.-, 2.5.1.112
   ADP + DMAPP <=> PPi + H+ + Isopentenyl-ADP  (cytosol)
   Genes: FNED7-bin-1_CDS_1839

long-chain fatty acid activation
1. acyl coenzyme A ligase, EC 6.2.1.3
   ATP + CoA + ocdca => PPi + AMP + H+ + strcoa  (cytosol)
   Genes: FNED7-bin-1_CDS_2939 or FNED7-bin-1_CDS_2940
2. acyl coenzyme A ligase, EC 6.2.1.3
   ATP + CoA + Myristic acid => PPi + AMP + H+ + Myristoyl-CoA  (cytosol)
   Genes: FNED7-bin-1_CDS_2939 or FNED7-bin-1_CDS_2940

L-lysine biosynthesis V
1. rxn04658, EC 1.2.1.-
   NADPH + H+ + N2-Acetyl-L-aminoadipyl-delta-phosphate => NADP + Phosphate + N2-Acetyl-L-aminoadipate semialdehyde  (cytosol)
   Genes: FNED7-bin-1_CDS_2413 or FNED7-bin-1_CDS_2425

Sesquiterpenoid and triterpenoid biosynthesis
1. 2E 6E farnesyl diphosphate lyase 3E 6E alpha farnesene forming, EC 4.2.3.46
   Farnesyldiphosphate <=> PPi + H+ + alpha-Farnesene  (cytosol)
   Genes: FNED7-bin-1_CDS_2846

Thiamine metabolism
1. ATP:thiamin-phosphate phosphotransferase, EC 2.7.4.16
   ATP + H+ + Thiamine phosphate <=> ADP + TPP  (cytosol)
   Genes: FNED7-bin-1_CDS_2980

Atrazine degradation
1. biuret amidohydrolase, EC 3.5.1.84
   H2O + Biuret <=> NH3 + Allophanate  (cytosol)
   Genes: FNED7-bin-1_CDS_2826

superpathway of cytosolic glycolysis (plants), pyruvate dehydrogenase and TCA cycle
1. 2 Oxoglutarate dehydrogenase complex, EC 1.2.1.M9, 1.2.4.2, 1.8.1.4
   NAD + CoA + 2-Oxoglutarate <=> NADH + CO2 + Succinyl-CoA  (cytosol)
   Genes: FNED7-bin-1_CDS_1562

Drug metabolism - other enzymes
1. 5 fluorouridine monophosphate diphosphate phospho alpha D ribosyl transferase, EC 2.4.2.10
   PRPP + 5-FU <=> PPi + 5-Fluorouridine monophosphate  (cytosol)
   Genes: FNED7-bin-1_CDS_2444
2. 5'-deoxy-5-fluorocytidine aminohydrolase, EC 3.5.4.5
   H2O + H+ + 5'-Deoxy-5-fluorocytidine <=> NH3 + Doxifluridine  (cytosol)
   Genes: FNED7-bin-1_CDS_1651

Aminobenzoate degradation
1. 4-Nitrophenyl phosphate phosphohydrolase, EC 3.1.3.1, 3.1.3.2, 3.1.3.41
   H2O + 4-Nitrophenyl phosphate => Phosphate + PNP  (cytosol)
   Genes: FNED7-bin-1_CDS_2192

superpathway of histidine, purine, and pyrimidine biosynthesis
1. S dihydroorotate quinone oxidoreductase, EC 1.3.3.1, 1.3.5.2
   S-Dihydroorotate + Ubiquinone-8 => Orotate + Ubiquinol-8  (cytosol)
   Genes: FNED7-bin-1_CDS_2834 and FNED7-bin-1_CDS_2833

sedoheptulose bisphosphate bypass
1. ATP:Sedoheptulose 7-phosphate 1-phosphotransferase, EC 2.7.1.11
   ATP + Sedoheptulose7-phosphate <=> ADP + H+ + Sedoheptulose 1,7-bisphosphate  (cytosol)
   Genes: FNED7-bin-1_CDS_2707

pentose phosphate pathway (oxidative branch) I
1. D glucose 6 phosphate NADP 1 oxidoreductase, EC 1.1.1.363, 1.1.1.49
   NADP + D-glucose-6-phosphate <=> NADPH + H+ + 6-phospho-D-glucono-1-5-lactone  (cytosol)
   Genes: FNED7-bin-1_CDS_1573

2'-deoxymugineic acid phytosiderophore biosynthesis
1. S adenosyl L methionine S adenosyl L methionine 3 amino 3 carboxypropyltransferase, EC 2.5.1.43
   3 S-Adenosyl-L-methionine <=> 4 H+ + 3 5-Methylthioadenosine + Nicotianamine  (cytosol)
   Genes: FNED7-bin-1_CDS_2882 or FNED7-bin-1_CDS_2752

Glycerolipid metabolism
1. D-Glyceraldehyde:NAD+ oxidoreductase, EC 1.2.1.3
   H2O + NAD + D-Glyceraldehyde => NADH + 2 H+ + Glycerate  (cytosol)
   Genes: FNED7-bin-1_CDS_2046 or FNED7-bin-1_CDS_2332